1249655.3 (emmamglass/Bacterial_Pathogens_GENRE_Database): Monoterpenoid biosynthesis
Organism: Ehrlichia chaffeensis str. Saint Vincent
3 reactions and 1 gene.
The model file names no subsystems; reactions are grouped by the subsystem or pathway that their identifiers have in BiGG, VMH, KEGG or MetaCyc, so a group may be only a fragment of its pathway.

reaction | equation | compartment | EC | gene rule | PMID
rxn01786_c: (-)-Limonene,NADPH:oxygen oxidoreductase (6-hydroxylating) | Limonene + NADPH + O2 + H+ => (-)-trans-Carveol + H2O + NADP | cytosol | 1.14.13.48 | ag:AAC25032 | -
rxn19263_c: Carveol Dehydrogenase | NADP + (-)-trans-Carveol <=> Carvol + NADPH + H+ | cytosol | 1.1.1.243 | ag:AAC25032 | -
rxn01788_c: (-)-Limonene,NADPH:oxygen oxidoreductase (7-hydroxylating) | NADPH + O2 + H+ + Limonene => Perillyl alcohol + H2O + NADP | cytosol | 1.14.13.49 | ag:AAC25032 | -